Ether lipid metabolism - Sphingopyxis sp. PAMC25046
KEGG pathway sphx00565
Organism: Sphingopyxis sp. PAMC25046 (Prokaryotes > Bacteria > Alphaproteobacteria > Sphingopyxis)
Derived from the reference map by orthology, which does not show that the pathway is active here.
Only part of this genome's gene assignments is listed here.
Class: Metabolism > Lipid metabolism

Reactions:
* O-1-Alk-1-enyl-2-acyl-sn-glycero-3-phosphoethanolamine => 1-(1-Alkenyl)-sn-glycero-3-phosphoethanolamine. O-1-Alk-1-enyl-2-acyl-sn-glycero-3-phosphoethanolamine + H2O <=> 1-(1-Alkenyl)-sn-glycero-3-phosphoethanolamine + Carboxylate (R07379, EC 3.1.1.4). Catalysed by TAG lipase / steryl ester hydrolase / phospholipase A2 / LPA acyltransferase: E5675_03750.
* O-1-Alk-1-enyl-2-acyl-sn-glycero-3-phosphoethanolamine => 1-Alkenyl-2-acylglycerol. O-1-Alk-1-enyl-2-acyl-sn-glycero-3-phosphoethanolamine + H2O <=> 1-Alkenyl-2-acylglycerol + Ethanolamine phosphate (R07381, EC 3.1.4.3). Catalysed by phospholipase C: E5675_16095.
* 1-Radyl-2-acyl-sn-glycero-3-phosphocholine => 1-Organyl-2-lyso-sn-glycero-3-phosphocholine. 1-Radyl-2-acyl-sn-glycero-3-phosphocholine + H2O <=> 1-Organyl-2-lyso-sn-glycero-3-phosphocholine + Carboxylate (R07387, EC 3.1.1.4). Catalysed by TAG lipase / steryl ester hydrolase / phospholipase A2 / LPA acyltransferase: E5675_03750.
